# O-Antigen nucleotide sugar biosynthesis - Novosphingobium sp. BL-52-GroH
KEGG pathway novb00541
Organism: Novosphingobium sp. BL-52-GroH (Prokaryotes > Bacteria > Alphaproteobacteria > Novosphingobium)
Derived from the reference map by orthology, which does not show that the pathway is active here.
Only part of this genome's gene assignments is listed here.
Class: Metabolism > Glycan biosynthesis and metabolism

dTDP-L-Rha biosynthesis, Glc-1P => dTDP-L-Rha (module M00793, complete in this genome)
Step 1: D-Glucose 1-phosphate => dTDP-glucose. Reaction R02328.
Step 2: dTDP-glucose => dTDP-4-oxo-6-deoxy-D-glucose. dTDP-glucose <=> dTDP-4-oxo-6-deoxy-D-glucose + H2O (R06513, EC 4.2.1.46). Catalysed by dTDP-glucose 4,6-dehydratase: rfbB (ACFFDA_19485).
Step 3: dTDP-4-oxo-6-deoxy-D-glucose <=> dTDP-4-dehydro-beta-L-rhamnose (R06514, EC 5.1.3.13). Catalysed by dTDP-4-dehydrorhamnose 3,5-epimerase: rfbC (ACFFDA_19495).
Step 4: dTDP-4-dehydro-beta-L-rhamnose => dTDP-L-rhamnose. dTDP-L-rhamnose + NADP+ <=> dTDP-4-dehydro-beta-L-rhamnose + NADPH + H+ (R02777, EC 1.1.1.133). Catalysed by dTDP-4-dehydrorhamnose reductase: rfbD (ACFFDA_19490).

Further reactions
- D-Arabinose 5-phosphate => 3-Deoxy-D-manno-octulosonate 8-phosphate. 3-Deoxy-D-manno-octulosonate 8-phosphate + Orthophosphate <=> Phosphoenolpyruvate + D-Arabinose 5-phosphate + H2O (R03254, EC 2.5.1.55). Catalysed by 2-dehydro-3-deoxyphosphooctonate aldolase (KDO 8-P synthase): kdsA (ACFFDA_15200).
- GDP-mannose => GDP-4-dehydro-6-deoxy-D-mannose. GDP-mannose <=> GDP-4-dehydro-6-deoxy-D-mannose + H2O (R00888, EC 4.2.1.47). Catalysed by GDPmannose 4,6-dehydratase: gmd (ACFFDA_20750).
- UDP-N-acetyl-alpha-D-glucosamine <=> UDP-N-acetyl-D-mannosamine (R00420, EC 5.1.3.14). Catalysed by UDP-N-acetylglucosamine 2-epimerase (non-hydrolysing): wecB (ACFFDA_21685).
- D-Glucose 1-phosphate <=> UDP-glucose. UTP + D-Glucose 1-phosphate <=> Diphosphate + UDP-glucose (R00289, EC 2.7.7.9). Catalysed by UTP--glucose-1-phosphate uridylyltransferase: ACFFDA_22255.
- N-Acetyl-alpha-D-glucosamine 1-phosphate => UDP-N-acetyl-alpha-D-glucosamine. UTP + N-Acetyl-alpha-D-glucosamine 1-phosphate <=> Diphosphate + UDP-N-acetyl-alpha-D-glucosamine (R00416, EC 2.7.7.23). Catalysed by bifunctional UDP-N-acetylglucosamine pyrophosphorylase / glucosamine-1-phosphate N-acetyltransferase: glmU (ACFFDA_12755).

Modules complete in this genome
- dTDP-L-Rha biosynthesis, Glc-1P => dTDP-L-Rha (M00793)
- UDP-ManNAcA biosynthesis, UDP-GlcNAc => UDP-ManNAcA (M01014)
- GDP-6-deoxy-Tal biosynthesis, GDP-Man => GDP-6-deoxy-Tal (M01019)
